Glycolysis/Gluconeogenesis in an organism or community that the file does not name
Subsystem of iJL208 with inactive CHTNDAe (jclachance/iJL208), a genome-scale metabolic model of an organism or community that the file does not name. It holds 12 reactions and 15 genes.

- ATP + Dihydroxyacetone → ADP + Dihydroxyacetone phosphate + H+ in the cytosol. dihydroxyacetone kinase (EC 2.7.1.29), encoded by Mfl229. Closed in the default model.
- D-Fructose 1,6-bisphosphate ⇌ Dihydroxyacetone phosphate + Glyceraldehyde 3-phosphate in the cytosol. fructose-bisphosphate aldolase (EC 4.1.2.13), encoded by Mfl644.
- Dihydroxyacetone phosphate ⇌ Glyceraldehyde 3-phosphate in the cytosol. triose-phosphate isomerase (EC 5.3.1.1), encoded by tpiA.
- Glyceraldehyde 3-phosphate + Nicotinamide adenine dinucleotide + Phosphate ⇌ 3-Phospho-D-glyceroyl phosphate + H+ + Nicotinamide adenine dinucleotide - reduced in the cytosol. glyceraldehyde-3-phosphate dehydrogenase (EC 1.2.1.12, 1.2.1.59), encoded by Mfl578.
- 3-Phospho-D-glycerate + ATP ⇌ 3-Phospho-D-glyceroyl phosphate + ADP in the cytosol. phosphoglycerate kinase (EC 2.7.2.3), encoded by pgk.
- Glyceraldehyde 3-phosphate + H2O + Nicotinamide adenine dinucleotide phosphate ⇌ 3-Phospho-D-glycerate + 2 H+ + Nicotinamide adenine dinucleotide phosphate - reduced in the cytosol. glyceraldehyde-3-phosphate dehydrogenase (NADP), encoded by putA.
- D-Glycerate 2-phosphate ⇌ 3-Phospho-D-glycerate in the cytosol. phosphoglycerate mutase (EC 5.4.2.1, 5.4.2.11, 5.4.2.12), encoded by Mfl502.
- D-Glycerate 2-phosphate ⇌ H2O + Phosphoenolpyruvate in the cytosol. enolase (EC 4.2.1.11), encoded by eno.
- ATP + D-Glucose → ADP + D-Glucose 6-phosphate + H+ in the cytosol. hexokinase (D-glucose:ATP) (EC 2.7.1.1, 2.7.1.2), encoded by Mfl497.
- D-Glucose 6-phosphate ⇌ D-Fructose 6-phosphate in the cytosol. glucose-6-phosphate isomerase (EC 5.3.1.9), encoded by pgi.
- ATP + D-Fructose 6-phosphate → ADP + D-Fructose 1,6-bisphosphate + H+ in the cytosol. phosphofructokinase (EC 2.7.1.11), encoded by pfkA.
- Coenzyme A + Nicotinamide adenine dinucleotide + Pyruvate → Acetyl-CoA + CO2 + Nicotinamide adenine dinucleotide - reduced in the cytosol. pyruvate dehydrogenase (EC 1.2.1, 1.2.1.51, 1.2.4.1), encoded by Mfl041 and Mfl042 and (Mfl039 and Mfl040).

Genes: Mfl229, eno, Mfl644, Mfl578, putA, Mfl497, Mfl041, Mfl042, Mfl039, Mfl040, pfkA, pgi, pgk, Mfl502, tpiA